Starch and sucrose metabolism in Mycoplasma hyopneumoniae 232
Subsystem of AGORA2 Mycoplasma hyopneumoniae 232, a genome-scale metabolic model of Mycoplasma hyopneumoniae 232, version 2.01. It holds 3 reactions and 3 genes.
Reactions are grouped by the subsystem they have in other AGORA2 strains.

1. 3 phospho D glyceroyl phosphate alpha D glucose 1 phosphate 6 phosphotransferase (G16BPS)
   3-Phospho-D-glyceroyl phosphate + D-Glucose 1-phosphate <-> 3-Phospho-D-glycerate + Alpha-D-Glucose 1,6-bisphosphate  (cytoplasm)
   Genes: MHP_RS01370

2. Sucrose:sucrose 1F-beta-D-fructosyltransferase (S1FBFRCTSLT)
   2 Sucrose <-> 1F-beta-D-Fructosylsucrose + D-glucose  (cytoplasm)
   Genes: MHP_RS02110 or WP_011206242.1

3. alpha,alpha-trehalose-phosphate synthase (UDP-forming) (TRE6PS), EC 2.4.1.15
   D-Glucose 6-phosphate + UDPglucose -> H+ + alpha,alpha-Trehalose 6-phosphate + UDP  (cytoplasm)

Genes: MHP_RS01370, MHP_RS02110, WP_011206242.1